AGORA2 Escherichia coli O104 H4 str 01 09591: Ubiquinone and other terpenoid-quinone biosynthesis
Organism: Escherichia coli O104 H4 str 01 09591
29 reactions and 18 genes.

- 2-Octaprenyl-3-methyl-6-methoxy-1,4-benzoquinone + NADPH + O2 → H2O + NADP+ + 2-Octaprenyl-3-methyl-5-hydroxy-6-methoxy-1,4-benzoquinone in the cytosol. oxidoreductase (EC 1.14.13.-), encoded by 1042803.5.669_16.peg. MetaNetX MNXR60025.
- S-Adenosyl-L-methionine + 2-Octaprenyl-3-methyl-5-hydroxy-6-methoxy-1,4-benzoquinone ⇌ S-Adenosyl-L-homocysteine + Ubiquinone-8 in the cytosol. 3-demethylubiquinone-9 3-o-methyltransferase (EC 2.1.1.64), encoded by 1042803.5.2466_11.peg or 1042803.5.2466_11.peg. MetaNetX MNXR85363.
- S-Adenosyl-L-homocysteine + Menaquinol 7 + NADP+ → 2-Demethylmenaquinone 7 + S-Adenosyl-L-methionine + NADPH in the cytosol. S-adenosylmethione,2-demthylmenaquinone methyltransferase (menaquinone 7), no gene assigned. MetaNetX MNXR93929.
- 2-Demethylmenaquinone 7 + CO2 + NADH + Diphosphate → 1,4-Dihydroxy-2-naphthoate + all-trans-Heptaprenyl diphosphate + NAD+ in the cytosol. 1,4-dihydroxy-2-naphthoate polyprenyltransferase (EC 2.5.1.74), no gene assigned. MetaNetX MNXR79883.
- 1,4-Dihydroxy-2-naphthoate + Phytyl diphosphate ⇌ CO2 + Demethylphylloquinone + H+ + Diphosphate in the cytosol. 1,4-dihydroxy-2-naphthoate octaprenyltransferase (EC 2.5.1.74), encoded by WP_001307494.1. MetaNetX MNXR74896.
- 1,4-Dihydroxy-2-naphthoate + all-trans-Octaprenyl diphosphate → 2-Demethylmenaquinone 8 + CO2 + H+ + Diphosphate in the cytosol. 1,4-dihydroxy-2-naphthoate octaprenyltransferase, encoded by 1042803.5.4394.peg.
- 2-Demethylmenaquinone 8 + S-Adenosyl-L-methionine ⇌ S-Adenosyl-L-homocysteine + H+ + Menaquinone 8 in the cytosol. S-adenosylmethione:2-demthylmenaquinone methyltransferase (menaquinone 8), encoded by 1042803.5.4295.peg. MetaNetX MNXR68360.
- 1,4-Dihydroxy-2-naphthoate + H+ + all-trans-Octaprenyl diphosphate → 2-Demethylmenaquinol 8 + CO2 + Diphosphate in the cytosol. 1,4-dihydroxy-2-naphthoate octaprenyltransferase (EC 2.5.1.74), encoded by WP_001307494.1. MetaNetX MNXR55224.
- 2-Demethylmenaquinol 8 + S-Adenosyl-L-methionine → S-Adenosyl-L-homocysteine + H+ + Menaquinol 8 in the cytosol. S-adenosylmethione:2-demthylmenaquinole methyltransferase (menaquinone 8) (EC 2.1.1.163), no gene assigned. MetaNetX MNXR710.
- 2-Octaprenyl-3-methyl-5-hydroxy-6-methoxy-1,4-benzoquinol + S-Adenosyl-L-methionine → S-Adenosyl-L-homocysteine + H+ + Ubiquinol-8 in the cytosol. 3-Dimethylubiquinonol 3-methyltransferase (EC 2.1.1.64), no gene assigned. MetaNetX MNXR1632.
- 2-Octaprenyl-6-hydroxyphenol + S-Adenosyl-L-methionine → 2-Octaprenyl-6-methoxyphenol + S-Adenosyl-L-homocysteine + H+ in the cytosol. 2-octaprenyl-6-hydroxyphenol methylase (EC 2.1.1.222, 2.1.1.64), encoded by 1042803.5.2466_11.peg or 1042803.5.2466_11.peg. MetaNetX MNXR3953.
- 2-Octaprenyl-6-methoxyphenol + O2 → 2-Octaprenyl-6-methoxy-1,4-benzoquinone + H2O in the cytosol. 2-octaprenyl-6-methoxyphenol hydroxylase (EC 1.14.13.-), encoded by 1042803.5.3172.peg. MetaNetX MNXR80794.
- 2-Octaprenyl-6-methoxyphenol + 2 ATP + 3 H2O + NAD+ → 2-Octaprenyl-6-methoxy-1,4-benzoquinol + 2 ADP + 3 H+ + NADH + 2 phosphate in the cytosol. 2-octaprenyl-6-methoxyphenol hydroxylase (anaerobic) (EC 1.14.13.-), no gene assigned.
- 2-Octaprenyl-6-methoxy-1,4-benzoquinol + S-Adenosyl-L-methionine → 2-Octaprenyl-3-methyl-6-methoxy- 1,4-benzoquinol + S-Adenosyl-L-homocysteine + H+ in the cytosol. 2-Octaprenyl-6-methoxy-benzoquinol methylase (EC 2.1.1.201), no gene assigned. MetaNetX MNXR69584.
- 2-Octaprenyl-3-methyl-6-methoxy- 1,4-benzoquinol + 2 ATP + 3 H2O + NAD+ → 2-Octaprenyl-3-methyl-5-hydroxy-6-methoxy-1,4-benzoquinol + 2 ADP + 3 H+ + NADH + 2 phosphate in the cytosol. 2-Octaprenyl-3-methyl-6-methoxy-1,4-benzoquinol hydroxylase (anaerobic) (EC 1.14.13.-), no gene assigned. MetaNetX MNXR69587.
- chorismate → 4-hydroxybenzoate + Pyruvate in the cytosol. Chorismate pyruvate lyase (EC 4.1.3.40), encoded by 1042803.5.4516_1.peg. MetaNetX MNXR1161.
- 4-hydroxybenzoate + all-trans-Octaprenyl diphosphate → 3-Octaprenyl-4-hydroxybenzoate + Diphosphate in the cytosol. Hydroxybenzoate octaprenyltransferase (EC 2.5.1.39), encoded by 1042803.5.4517_4.peg. MetaNetX MNXR55621.
- 3-Octaprenyl-4-hydroxybenzoate + H+ → 2-Octaprenylphenol + CO2 in the cytosol. Octaprenyl-hydroxybenzoate decarboxylase (EC 4.1.1.-), encoded by 1042803.5.4303_6.peg. MetaNetX MNXR3978.
- 2-Octaprenylphenol + H+ + NADPH + O2 → 2-Octaprenyl-6-hydroxyphenol + H2O + NADP+ in the cytosol. R04987 (EC 1.14.13.-), encoded by 1042803.5.3171.peg. MetaNetX MNXR15867.
- 2-Octaprenylphenol + 2 ATP + 3 H2O + NAD+ → 2-Octaprenyl-6-hydroxyphenol + 2 ADP + 3 H+ + NADH + 2 phosphate in the cytosol. 2-Octaprenylphenol hydroxylase (anaerobic), no gene assigned. MetaNetX MNXR3981.
- 2-Oxoglutarate + H+ + Isochorismate ⇌ 2-Succinyl-6-hydroxy-2,4-cyclohexadiene-1-carboxylate + CO2 + Pyruvate in the cytosol. 2 succinyl 6 hydroxy 2 4 cyclohexadiene 1 carboxylate synthase (EC 4.2.99.20, 2.2.1.9), no gene assigned. MetaNetX MNXR27537.
- 2-Succinyl-6-hydroxy-2,4-cyclohexadiene-1-carboxylate → H2O + o-Succinylbenzoate in the cytosol. O-succinylbenzoate-CoA synthase (EC 4.2.1.-), encoded by 1042803.5.2495.peg. MetaNetX MNXR4945.
- ATP + CoA + o-Succinylbenzoate → AMP + Diphosphate + O-Succinylbenzoyl-CoA in the cytosol. o-succinylbenzoate-CoA ligase (EC 6.2.1.26), encoded by 1042803.5.2494.peg. MetaNetX MNXR4944.
- H+ + O-Succinylbenzoyl-CoA → 1,4-Dihydroxy-2-naphthoyl-CoA + H2O in the cytosol. 1,4-dihydroxy-2-naphthoyl-CoA synthase, encoded by HUSEC41_RS13060.
- 1,4-Dihydroxy-2-naphthoyl-CoA + H2O → CoA + 1,4-Dihydroxy-2-naphthoate + H+ in the cytosol. 1,4-dihydroxy-2-naphthoyl-CoA hydrolase, encoded by 1042803.5.1806.peg.
- O-Succinylbenzoyl-CoA → CoA + 1,4-Dihydroxy-2-naphthoate in the cytosol. naphthoate synthase (EC 4.1.3.36), encoded by 1042803.5.2496.peg. MetaNetX MNXR3857.
- chorismate ⇌ Isochorismate in the cytosol. isochorismate synthase (EC 5.4.99.6), encoded by 1042803.5.2499.peg. MetaNetX MNXR3070.
- 2-Oxoglutarate + H+ + Isochorismate → 2-Succinyl-5-enolpyruvyl-6-hydroxy-3-cyclohexene-1-carboxylate + CO2 in the cytosol. 2-succinyl-5-enolpyruvyl-6-hydroxy-3-cyclohexene-1-carboxylic-acid synthase (EC 2.2.1.9), encoded by 1042803.5.2498.peg. MetaNetX MNXR57284.
- 2-Succinyl-5-enolpyruvyl-6-hydroxy-3-cyclohexene-1-carboxylate → 2-Succinyl-6-hydroxy-2,4-cyclohexadiene-1-carboxylate + Pyruvate in the cytosol. 2-succinyl-6-hydroxy-2,4-cyclohexadiene-1-carboxylate synthase (EC 4.2.99.20), encoded by 1042803.5.2497.peg. MetaNetX MNXR57288.

Genes: 1042803.5.669_16.peg, 1042803.5.3172.peg, 1042803.5.4295.peg, 1042803.5.4516_1.peg, WP_001307494.1, 1042803.5.4394.peg, HUSEC41_RS13060, 1042803.5.2466_11.peg, 1042803.5.4517_4.peg, 1042803.5.2499.peg, 1042803.5.1806.peg, 1042803.5.3171.peg, 1042803.5.2496.peg, 1042803.5.4303_6.peg, 1042803.5.2498.peg, 1042803.5.2497.peg, 1042803.5.2494.peg, 1042803.5.2495.peg